AGORA2 Escherichia coli KTE134: Beta-alanine metabolism
Organism: Escherichia coli KTE134
8 reactions and 19 genes.

1. Aminobutyraldehyde Dehydrogenase (ABUTD), EC 1.2.1.-, 1.2.1.19, 1.2.1.3
   4-Aminobutanal + H2O + NAD+ -> 4-Aminobutanoate + 2 H+ + NADH  (cytosol)
   Genes: (WP_001075682.1 or WP_001309845.1 or WP_000997839.1 or WP_000115926.1 or WP_000153502.1) or A1YK_RS04895 or (WP_000799946.1 or WP_001289182.1 or A1YK_RS19550) or A1YK_RS05020
   Rhea 19108; KEGG R02549; MetaNetX MNXR95191

2. 4-Aminobutyraldehyde:nad[c]+ oxidoreductase (ABUTR), EC 1.2.1.3
   4-Aminobutanal + H2O + NADP+ <-> 4-Aminobutanoate + 2 H+ + NADPH  (cytosol)
   Genes: WP_000997839.1 or WP_001075682.1 or WP_001309845.1 or WP_000153502.1 or WP_000115926.1
   MetaNetX MNXR14923

3. Aspartate 1-Decarboxylase (ASP1DC), EC 4.1.1.11, 4.1.1.15
   L-aspartate + H+ -> beta-alanine + CO2  (cytosol)
   Genes: 1182717.3.2757.peg
   Rhea 19500; KEGG R00489; MetaNetX MNXR96077

4. beta-Alanyl-N(pai)-methyl-L-histidine hydrolase (BAMHH)
   Anserine + H2O <-> 3-Methylhistidine + beta-alanine  (cytosol)
   Genes: WP_000444561.1

5. N-(D-1-carboxyethyl)-beta-alanine:NAD+ oxidoreductase(beta-alanine-forming) (CEBALAOR)
   beta-Alanopine + H2O + NAD+ <-> beta-alanine + H+ + NADH + Pyruvate  (cytosol)
   Genes: WP_000624375.1 or A1YK_RS0125695

6. N-Acetyl-beta-alanine amidohydrolase (NABALAAH)
   H2O + N-Acetyl-beta-alanine <-> Acetate + beta-alanine  (cytosol)
   Genes: WP_001309781.1 or A1YK_RS08790 or WP_000271154.1

7. beta-Alanyl-CoA cmmonia-lyase (BACOAAL)
   beta-Alanyl-CoA <-> H+ + Ammonium + acryloyl-CoA(4-)  (cytosol)
   Genes: A1YK_RS22395 or WP_001230087.1

8. Beta-Aminopropion Aldehyde:NAD+ Oxidoreductase (BAMPPALDOX)
   beta-Aminopropion aldehyde + H2O + NAD+ -> beta-alanine + 2 H+ + NADH  (cytosol)
   Genes: (WP_001309845.1 or WP_001075682.1 or WP_000997839.1 or WP_000115926.1 or WP_000153502.1) or A1YK_RS05020
   MetaNetX MNXR95891

Genes: WP_001075682.1, WP_001309845.1, WP_000997839.1, WP_000115926.1, WP_000153502.1, A1YK_RS04895, WP_000799946.1, WP_001289182.1, A1YK_RS19550, A1YK_RS05020, 1182717.3.2757.peg, A1YK_RS22395, WP_001230087.1, WP_000444561.1, WP_000624375.1, A1YK_RS0125695, WP_001309781.1, A1YK_RS08790, WP_000271154.1